1358410.3 (emmamglass/Bacterial_Pathogens_GENRE_Database): Aminobenzoate degradation
Organism: Campylobacter coli 15-537360
7 reactions and 7 genes.
The model file names no subsystems; reactions are grouped by the subsystem or pathway that their identifiers have in BiGG, VMH, KEGG or MetaCyc, so a group may be only a fragment of its pathway.
The model names genes by KEGG entries, such as bhm:D558_0941. These are probably homologs, not this organism's own genes.

1. rxn06609 (rxn06609_c), EC 1.1.99.31
   (S)-4-Hydroxymandelate + A ⇌ 4-Hydroxybenzoylformate + AH2  (cytosol)
   Genes: bhm:D558_0941

2. (S)-2-Hydroxy-2-Phenylacetate:Acceptor 2-Oxidoreductase (rxn07479_c), EC 1.1.99.31
   FMN + (S)-Mandelate ⇌ FMNH2 + Benzoylformate  (cytosol)
   Genes: bhm:D558_0941

3. 4-Nitrophenylphosphatase (rxn27618_c), EC 3.1.3.1, 3.1.3.2, 3.1.3.41
   4-Nitrophenyl phosphate + H2O ⇌ PNP + Phosphate  (cytosol)
   Genes: trd:THERU_05875

4. 4-Hydroxybenzoate Carboxy-Lyase (Phenol-Forming) (rxn00921_c), EC 4.1.1.61
   4-Hydroxybenzoate + H+ → Phenol + CO2  (cytosol)
   Genes: ccc:G157_05080

5. Acylamide aminohydrolase (rxn03869_c), EC 3.5.1.4
   Benzamide + H2O → Benzoate + NH3  (cytosol)
   Genes: vei:Veis_0353 or lagg:B0E33_10030

6. Nitrile aminohydrolase (rxn03870_c), EC 3.5.5.1
   Cyanobenzene + 2 H2O ⇌ NH3 + Benzoate  (cytosol)
   Genes: ccq:N149_0994

7. Benzoyl phosphate phosphohydrolase (rxn01034_c), EC 3.6.1.7
   Benzoyl phosphate + H2O → Phosphate + H+ + Benzoate  (cytosol)
   Genes: eav:EH197_11055